Lysine biosynthesis in an organism or community that the file does not name
Subsystem of bin16.fa_assembly.RAST.mdl (vicru93/Community-scale-metabolic-modelling-in-AD), a genome-scale metabolic model of an organism or community that the file does not name. It holds 10 reactions and 8 genes.
The model file names no subsystems; reactions are grouped by the subsystem or pathway that their identifiers have in BiGG, VMH, KEGG or MetaCyc, so a group may be only a fragment of its pathway.

- H2O + N-Succinyl-L-2,6-diaminopimelate ⇌ Succinate + LL-2,6-Diaminopimelate in the cytosol. N-Succinyl-LL-2,6-diaminoheptanedioate amidohydrolase (EC 3.5.1.18), encoded by bin16.fa_assembly.RAST.CDS.1437_mRNA and bin16.fa_assembly.RAST.CDS.1437. Rhea 22611; KEGG R02734; MetaNetX MNXR104300.
- H2O + N-acetyl-LL-2,6-diaminopimelate ⇌ Acetate + LL-2,6-Diaminopimelate in the cytosol. N6-Acetyl-LL-2,6-diaminoheptanedioate amidohydrolase (EC 3.5.1.47), encoded by bin16.fa_assembly.RAST.CDS.1657_mRNA and bin16.fa_assembly.RAST.CDS.1657. Rhea 20408, 20406; KEGG R02733; MetaNetX MNXR97140.
- LL-2,6-Diaminopimelate → meso-2,6-Diaminopimelate in the cytosol. LL-2,6-Diaminoheptanedioate 2-epimerase (EC 5.1.1.7), no gene assigned. Rhea 15396; KEGG R02735; MetaNetX MNXR97143.
- ATP + meso-2,6-Diaminopimelate + UDP-N-acetylmuramoyl-L-alanyl-D-glutamate → ADP + Phosphate + H+ + UDP-N-acetylmuramoyl-L-alanyl-D-gamma-glutamyl-meso-2-6-diaminopimelate in the cytosol. UDP-N-acetylmuramoyl-L-alanyl-D-glutamate:(L)-meso-2,6-diaminoheptanedioate gamma-ligase (ADP-forming) (EC 6.3.2.13), encoded by bin16.fa_assembly.RAST.CDS.81_mRNA and bin16.fa_assembly.RAST.CDS.81. Rhea 23677, 23679; KEGG R02788; MetaNetX MNXR107722, MNXR138890.
- ATP + Ala-Ala + UDP-N-acetylmuramoyl-L-alanyl-D-gamma-glutamyl-meso-2-6-diaminopimelate → ADP + Phosphate + H+ + UDP-N-acetylmuramoyl-L-alanyl-D-glutamyl-6-carboxy-L-lysyl-D-alanyl- D-alanine in the cytosol. UDP-N-acetylmuramoyl-L-alanyl-D-glutamyl-meso-2,6-diaminoheptanedioate:D-alanyl-D-alanine ligase(ADP-forming) (EC 6.3.2.10, 6.3.2.15), encoded by bin16.fa_assembly.RAST.CDS.893_mRNA and bin16.fa_assembly.RAST.CDS.893. Rhea 28375, 28377; KEGG R04617; MetaNetX MNXR139294.
- H+ + meso-2,6-Diaminopimelate → CO2 + L-Lysine in the cytosol. meso-2,6-diaminoheptanedioate carboxy-lyase (L-lysine-forming) (EC 4.1.1.20), no gene assigned. Rhea 15104, 15102; KEGG R00451; MetaNetX MNXR97141.
- L-2-Amino-6-oxopimelate → H2O + H+ + tetrahydrodipicolinate in the cytosol. rxn03012 (EC 3.5.99.-), no gene assigned. Rhea 24800, 24798; KEGG R04336; MetaNetX MNXR139271, MNXR108820.
- H2O + Acetyl-CoA + tetrahydrodipicolinate → CoA + L-2-Acetamido-6-oxopimelate in the cytosol. Acetyl-CoA:L-2,3,4,5-tetrahydrodipicolinate N2-acetyltransferase (EC 2.3.1.89), no gene assigned. Rhea 13088, 13086; KEGG R04364; MetaNetX MNXR138054, MNXR95864.
- L-2-Acetamido-6-oxopimelate + L-Glutamate → 2-Oxoglutarate + N-acetyl-LL-2,6-diaminopimelate in the cytosol. Acetyl-L,L-diaminopimelate aminotransferase (EC 2.6.1.-), no gene assigned. Rhea 25317, 25318; KEGG R04467; MetaNetX MNXR95434.
- NADPH + H+ + Dihydrodipicolinate → NADP + tetrahydrodipicolinate in the cytosol. 2,3,4,5-Tetrahydrodipicolinate:NADP+ oxidoreductase (EC 1.3.1.26), no gene assigned. Rhea 35334; KEGG R04199; MetaNetX MNXR139260, MNXR142020.